One subsystem of 1911679.3 (emmamglass/ProbioticsAndWomensHealth), a genome-scale metabolic model of Veillonella infantium: 14 reactions and 19 genes.
The model file names no subsystems; reactions are grouped by the subsystem or pathway that their identifiers have in BiGG, VMH, KEGG or MetaCyc, so a group may be only a fragment of its pathway.
The model names genes by KEGG entries, such as caer:CSV91_07250. These are probably homologs, not this organism's own genes.

reaction | equation | compartment | EC | gene rule | PMID
ATP:(R)-glycerate 2-phosphotransferase | ATP + Glycerate <=> 2-Phospho-D-glycerate + ADP + H+ | cytosol | 2.7.1.-, 2.7.1.165, 2.7.1.31 | caer:CSV91_07250 | -
Phosphoglucomutase | Ribose 1-phosphate <=> alpha-D-Ribose 5-phosphate | cytosol | 5.4.2.2, 5.4.2.7 | salx:SALLE_v1c03860 or vdn:NCTC11831_01176 or vdn:NCTC11831_01672 | -
Transketolase | D-Xylulose5-phosphate + alpha-D-Ribose 5-phosphate <=> Sedoheptulose7-phosphate + Glyceraldehyde3-phosphate | cytosol | 2.2.1.1 | vdn:NCTC11831_01146 or vdn:NCTC11831_01145 | -
2-Deoxy-D-Ribose-5-Phosphate Acetaldehyde-Lyase (D-Glyceraldehyde-3-Phosphate-Forming) | deoxyribose-5-phosphate <=> Acetaldehyde + Glyceraldehyde3-phosphate | cytosol | 4.1.2.4 | vdn:NCTC11831_00390 | -
D-Fructose 6-phosphate:D-glyceraldehyde-3-phosphate glycolaldehyde transferase | D-Xylulose5-phosphate + D-Erythrose4-phosphate <=> Glyceraldehyde3-phosphate + 6-O-phosphonato-beta-D-fructofuranose | cytosol | 2.2.1.1 | vdn:NCTC11831_01146 or vdn:NCTC11831_01145 | -
Transaldolase | Glyceraldehyde3-phosphate + Sedoheptulose7-phosphate <=> D-fructose-6-phosphate + D-Erythrose4-phosphate | cytosol | 2.2.1.2 | vdn:NCTC11831_01425 | -
Ribokinase | D-Ribose + ATP <=> ADP + H+ + ribose-5-phosphate | cytosol | 2.7.1.15 | vdn:NCTC11831_00109 or gim:F1728_10475 | -
5-phosphoribose pyrophosphorylase | ATP + ribose-5-phosphate <=> AMP + H+ + PRPP | cytosol | 2.7.6.1 | vdn:NCTC11831_01330 | -
5-phosphoribose isomerase | ribose-5-phosphate <=> D-Ribulose5-phosphate | cytosol | 5.3.1.6 | pcay:FRD00_24375 or vat:B7L28_05100 or tte:TTE0146 or vdn:NCTC11831_00799 | -
Phosphogluconate Dehydrogenase (Decarboxylating) | NADP + 6-Phospho-D-gluconate <=> NADPH + CO2 + D-Ribulose5-phosphate | cytosol | 1.1.1.351, 1.1.1.44 | snu:SPNA45_01674 or mkr:MKOR_00050 | -
Erythrose-4-Phosphate Epimerase | D-Ribulose5-phosphate <=> D-Xylulose5-phosphate | cytosol | 5.1.3.1 | vdn:NCTC11831_01090 | -
2-Deoxy-D-ribose 1-phosphate 1,5-phosphomutase | deoxyribose-1-phosphate <=> deoxyribose-5-phosphate | cytosol | 5.4.2.7 | vdn:NCTC11831_01176 | -
Deoxyribokinase | ADP + H+ + deoxyribose-5-phosphate <=> Thyminose + ATP | cytosol | 2.7.1.15 | vdn:NCTC11831_00109 or gim:F1728_10475 | -
6-Phosphogluconolactonase | 6-phospho-D-glucono-1-5-lactone + H2O <=> 6-Phospho-D-gluconate + H+ | cytosol | 3.1.1.31 | vdn:NCTC11831_01554 | -

Genes: vdn:NCTC11831_00390, vdn:NCTC11831_01330, pcay:FRD00_24375, vat:B7L28_05100, tte:TTE0146, vdn:NCTC11831_00799, caer:CSV91_07250, salx:SALLE_v1c03860, vdn:NCTC11831_01176, vdn:NCTC11831_01672, vdn:NCTC11831_00109, gim:F1728_10475, vdn:NCTC11831_01146, vdn:NCTC11831_01145, vdn:NCTC11831_01554, snu:SPNA45_01674, mkr:MKOR_00050, vdn:NCTC11831_01090, vdn:NCTC11831_01425

Subsystem: Pentose phosphate pathway